Pathway: Biosynthesis of cofactors - Gemella sanguinis
KEGG pathway gsa01240
Organism: Gemella sanguinis (Prokaryotes > Bacteria > Bacilli > Gemella)
Derived from the reference map by orthology, which does not show that the pathway is active here.
Only part of this genome's gene assignments is listed here.
Class: Pathway map

Coenzyme A biosynthesis, pantothenate => CoA (module M00120, complete in this genome)
1. Pantothenate => D-4'-Phosphopantothenate. Reaction R03018.
2. D-4'-Phosphopantothenate => (R)-4'-Phosphopantothenoyl-L-cysteine. CTP + D-4'-Phosphopantothenate + L-Cysteine <=> CMP + Diphosphate + (R)-4'-Phosphopantothenoyl-L-cysteine (R04231, EC 6.3.2.5). Catalysed by phosphopantothenoylcysteine decarboxylase / phosphopantothenate---cysteine ligase: coaBC (FOC50_08380).
3. (R)-4'-Phosphopantothenoyl-L-cysteine => Pantetheine 4'-phosphate. (R)-4'-Phosphopantothenoyl-L-cysteine <=> Pantetheine 4'-phosphate + CO2 (R03269, EC 4.1.1.36). Catalysed by phosphopantothenoylcysteine decarboxylase / phosphopantothenate---cysteine ligase: coaBC.
4. Pantetheine 4'-phosphate => Dephospho-CoA. ATP + Pantetheine 4'-phosphate <=> Diphosphate + Dephospho-CoA (R03035, EC 2.7.7.3). Catalysed by pantetheine-phosphate adenylyltransferase: coaD (FOC50_07020).
5. Dephospho-CoA => CoA. Reaction R00130.

Further reactions
  Chorismate <=> Isochorismate (R01717, EC 5.4.4.2). Catalysed by menaquinone-specific isochorismate synthase: FOC50_01895.
  Protoporphyrin => Heme. Protoporphyrin + Fe2+ <=> Heme + 2 H+ (R00310, EC 4.98.1.1). Catalysed by protoporphyrin/coproporphyrin ferrochelatase: hemH (FOC50_04640).
  3-Hydroxyglutaryl-[acp] methyl ester => Enoylglutaryl-[acp] methyl ester. 3-Hydroxyglutaryl-[acp] methyl ester <=> Enoylglutaryl-[acp] methyl ester + H2O (R10117, EC 4.2.1.59). Catalysed by 3-hydroxyacyl-[acyl-carrier-protein] dehydratase: fabZ (FOC50_04290).
  3-Hydroxypimeloyl-[acp] methyl ester => Enoylpimeloyl-[acp] methyl ester. 3-Hydroxypimeloyl-[acp] methyl ester <=> Enoylpimeloyl-[acp] methyl ester + H2O (R10121, EC 4.2.1.59). Catalysed by 3-hydroxyacyl-[acyl-carrier-protein] dehydratase: fabZ.
  Riboflavin => FMN. ATP + Riboflavin <=> ADP + FMN (R00549, EC 2.7.1.26). Catalysed by riboflavin kinase / FMN adenylyltransferase: FOC50_01030.
  FMN => FAD. ATP + FMN <=> Diphosphate + FAD (R00161, EC 2.7.7.2). Catalysed by riboflavin kinase / FMN adenylyltransferase: FOC50_01030.
  Adenylyl-[sulfur-carrier protein] => Thiocarboxy-[sulfur-carrier protein]. [Enzyme]-S-sulfanylcysteine + Adenylyl-[sulfur-carrier protein] + Reduced acceptor <=> AMP + Thiocarboxy-[sulfur-carrier protein] + [Enzyme]-cysteine + Acceptor (R07461, EC 2.8.1.4). Catalysed by tRNA uracil 4-sulfurtransferase: thiI (FOC50_00015).
  4-Amino-2-methyl-5-(phosphooxymethyl)pyrimidine => 4-Amino-5-hydroxymethyl-2-methylpyrimidine diphosphate. ATP + 4-Amino-2-methyl-5-(phosphooxymethyl)pyrimidine <=> ADP + 4-Amino-5-hydroxymethyl-2-methylpyrimidine diphosphate (R04509, EC 2.7.4.7). Catalysed by hydroxymethylpyrimidine/phosphomethylpyrimidine kinase: thiD (FOC50_06470).
  Coproporphyrin III => Fe-coproporphyrin III. Fe-coproporphyrin III + 2 H+ <=> Coproporphyrin III + Fe2+ (R11329, EC 4.99.1.9). Catalysed by protoporphyrin/coproporphyrin ferrochelatase: hemH.
  Nicotinate D-ribonucleotide => Deamino-NAD+. ATP + Nicotinate D-ribonucleotide <=> Diphosphate + Deamino-NAD+ (R03005, EC 2.7.7.18). Catalysed by nicotinate-nucleotide adenylyltransferase: nadD (FOC50_02315).
  Deamino-NAD+ => NAD+. ATP + Deamino-NAD+ + Ammonia <=> AMP + Diphosphate + NAD+ (R00189, EC 6.3.1.5). Catalysed by NAD+ synthase: nadE (FOC50_05255).
  D-Fructose 6-phosphate => D-Mannose 6-phosphate. D-Mannose 6-phosphate <=> D-Fructose 6-phosphate (R00772, EC 5.3.1.8). Catalysed by mannose-6-phosphate isomerase: manA (FOC50_03990).
  7,8-Dihydroneopterin => 6-(Hydroxymethyl)-7,8-dihydropterin. 7,8-Dihydroneopterin <=> Glycolaldehyde + 6-(Hydroxymethyl)-7,8-dihydropterin (R03504, EC 4.1.2.25). Catalysed by 7,8-dihydroneopterin aldolase/epimerase/oxygenase: folB (FOC50_02410).
  6-(Hydroxymethyl)-7,8-dihydropterin => Dihydropteroate. 6-(Hydroxymethyl)-7,8-dihydropterin + 4-Aminobenzoate <=> Dihydropteroate + H2O (R03066, EC 2.5.1.15). Catalysed by dihydropteroate synthase: folP (FOC50_03075).
  6-Hydroxymethyl-7,8-dihydropterin diphosphate => Dihydropteroate. 6-Hydroxymethyl-7,8-dihydropterin diphosphate + 4-Aminobenzoate <=> Diphosphate + Dihydropteroate (R03067, EC 2.5.1.15). Catalysed by dihydropteroate synthase: folP.
  Dihydropteroate => Dihydrofolate. ATP + Dihydropteroate + L-Glutamate <=> ADP + Orthophosphate + Dihydrofolate (R02237, EC 6.3.2.12, 6.3.2.17). Catalysed by dihydrofolate synthase / folylpolyglutamate synthase: FOC50_03090.
  D-Glucose 1-phosphate => UDP-glucose. UTP + D-Glucose 1-phosphate <=> Diphosphate + UDP-glucose (R00289, EC 2.7.7.9). Catalysed by UTP--glucose-1-phosphate uridylyltransferase: galU (FOC50_03445).
  Thiamine => Thiamin diphosphate. ATP + Thiamine <=> AMP + Thiamin diphosphate (R00619, EC 2.7.6.2). Catalysed by thiamine pyrophosphokinase: FOC50_07890.
  L-Glutamine => Carbamoyl phosphate. 2 ATP + L-Glutamine + HCO3- + H2O <=> 2 ADP + Orthophosphate + L-Glutamate + Carbamoyl phosphate (R00575, EC 6.3.5.5). Catalysed by carbamoyl-phosphate synthase large subunit: carB (FOC50_01715); carbamoyl-phosphate synthase small subunit: carA (FOC50_01720).
  (S)-Dihydroorotate => Orotate. (S)-Dihydroorotate + Fumarate <=> Orotate + Succinate (R01867, EC 1.3.98.1). Catalysed by dihydroorotate dehydrogenase (fumarate): FOC50_01420.
  (S)-Dihydroorotate => Orotate. (S)-Dihydroorotate + NAD+ <=> Orotate + H+ + NADH (R01869, EC 1.3.1.14). Catalysed by dihydroorotate dehydrogenase electron transfer subunit: FOC50_01705.
  Orotidine 5'-phosphate => UMP. Orotidine 5'-phosphate <=> UMP + CO2 (R00965, EC 4.1.1.23). Catalysed by orotidine-5'-phosphate decarboxylase: pyrF (FOC50_01695).
  3-Aminopropanal => beta-Alanine. 3-Aminopropanal + NAD+ + H2O <=> beta-Alanine + NADH + H+ (R00904, EC 1.2.1.3). Catalysed by aldehyde dehydrogenase (NAD+): FOC50_00740.
  N6-(1,2-Dicarboxyethyl)-AMP => AMP. N6-(1,2-Dicarboxyethyl)-AMP <=> Fumarate + AMP (R01083, EC 4.3.2.2). Catalysed by adenylosuccinate lyase: purB (FOC50_00060).
  Dihydrolipoylprotein => Enzyme N6-(dihydrolipoyl)lysine. Dihydrolipoylprotein + Lipoyl-carrier protein E2 <=> Glycine cleavage system H + Enzyme N6-(dihydrolipoyl)lysine (R12432, EC 2.3.1.204). Catalysed by lipoyl-[GcvH]:protein N-lipoyltransferase: FOC50_00440.
  GTP => 7,8-Dihydroneopterin 3'-triphosphate. GTP + H2O <=> 7,8-Dihydroneopterin 3'-triphosphate + Formate (R00424, EC 3.5.4.16). Catalysed by GTP cyclohydrolase IA: folE (FOC50_07160).
  Tetrahydrofolate <=> THF-L-glutamate. ATP + Tetrahydrofolate + L-Glutamate <=> ADP + Orthophosphate + THF-L-glutamate (R00942, EC 6.3.2.17). Catalysed by dihydrofolate synthase / folylpolyglutamate synthase: FOC50_03090.
  Thiamine => 5-(2-Hydroxyethyl)-4-methylthiazole + 4-Amino-5-hydroxymethyl-2-methylpyrimidine. Thiamine + H2O <=> 4-Amino-5-hydroxymethyl-2-methylpyrimidine + 5-(2-Hydroxyethyl)-4-methylthiazole + H+ (R02133, EC 3.5.99.2). Catalysed by thiaminase (transcriptional activator TenA): tenA (FOC50_06465).
  4-Amino-5-hydroxymethyl-2-methylpyrimidine => 4-Amino-2-methyl-5-(phosphooxymethyl)pyrimidine. ATP + 4-Amino-5-hydroxymethyl-2-methylpyrimidine <=> ADP + 4-Amino-2-methyl-5-(phosphooxymethyl)pyrimidine (R03471, EC 2.7.1.49). Catalysed by hydroxymethylpyrimidine/phosphomethylpyrimidine kinase: thiD.
  5-(2-Hydroxyethyl)-4-methylthiazole => 4-Methyl-5-(2-phosphooxyethyl)thiazole. ATP + 5-(2-Hydroxyethyl)-4-methylthiazole <=> ADP + 4-Methyl-5-(2-phosphooxyethyl)thiazole (R04448, EC 2.7.1.50). Catalysed by hydroxyethylthiazole kinase: thiM (FOC50_06475).
  Enzyme N6-(dihydrolipoyl)lysine <=> Enzyme N6-(lipoyl)lysine. Enzyme N6-(dihydrolipoyl)lysine + NAD+ <=> Enzyme N6-(lipoyl)lysine + NADH + H+ (R07618, EC 1.8.1.4). Catalysed by dihydrolipoyl dehydrogenase: lpdA (FOC50_05850).
  THF-polyglutamate <=> THF-polyglutamate. ATP + THF-polyglutamate(n) + L-Glutamate <=> ADP + Orthophosphate + THF-polyglutamate(n+1) (R04241, EC 6.3.2.17). Catalysed by dihydrofolate synthase / folylpolyglutamate synthase: FOC50_03090.

Other genes on the map
  folK (FOC50_02405): 2-amino-4-hydroxy-6-hydroxymethyldihydropteridine diphosphokinase [K00950; EC 2.7.6.3]

Modules complete in this genome
  Coenzyme A biosynthesis, pantothenate => CoA (M00120)
